# Microbial metabolism in diverse environments - Amycolatopsis thermalba (part 2 of 2)
KEGG pathway athm01120
Organism: Amycolatopsis thermalba (Prokaryotes > Bacteria > Actinomycetota > Amycolatopsis)
Derived from the reference map by orthology, which does not show that the pathway is active here.
Only part of this genome's gene assignments is listed here.

[Further reactions]
  3,4-Dihydroxybenzoate <=> 3-Carboxy-cis,cis-muconate. 3,4-Dihydroxybenzoate + Oxygen <=> 3-Carboxy-cis,cis-muconate (R01631, EC 1.13.11.3). Catalysed by protocatechuate 3,4-dioxygenase, alpha subunit: pcaG (L1857_29950); protocatechuate 3,4-dioxygenase, beta subunit: pcaH (L1857_29955).
  Benzoyl-CoA <=> 2,3-Epoxy-2,3-dihydrobenzoyl-CoA. Benzoyl-CoA + NADPH + H+ + Oxygen <=> 2,3-Epoxy-2,3-dihydrobenzoyl-CoA + NADP+ + H2O (R09555, EC 1.14.13.208). Catalysed by benzoyl-CoA 2,3-epoxidase subunit B: boxB (L1857_34450).
  Benzoate <=> (1R,6S)-1,6-Dihydroxycyclohexa-2,4-diene-1-carboxylate. Benzoate + NADPH + H+ + Oxygen <=> (1R,6S)-1,6-Dihydroxycyclohexa-2,4-diene-1-carboxylate + NADP+ (R05622, EC 1.14.12.10). Catalysed by benzoate/toluate 1,2-dioxygenase subunit alpha: benA; benzoate/toluate 1,2-dioxygenase subunit beta: benB.
  Formaldehyde <=> Formate. Formaldehyde + NAD+ + H2O <=> Formate + NADH + H+ (R00604, EC 1.2.1.46). Catalysed by glutathione-independent formaldehyde dehydrogenase: fdhA (L1857_09160).
  Formaldehyde <=> 5,10-Methylenetetrahydromethanopterin. 5,6,7,8-Tetrahydromethanopterin + Formaldehyde <=> 5,10-Methylenetetrahydromethanopterin + H2O (R08058, EC 4.2.1.147). Catalysed by 5,6,7,8-tetrahydromethanopterin hydro-lyase: fae (L1857_14675).
  Methylamine <=> N-Methyl-L-glutamate. Methylamine + L-Glutamate <=> Ammonia + N-Methyl-L-glutamate (R01586, EC 2.1.1.21). Catalysed by methylamine---glutamate N-methyltransferase subunit A: L1857_13865.
  3-Hydroxybenzaldehyde <=> 3-Hydroxybenzoate. 3-Hydroxybenzaldehyde + NAD+ + H2O <=> 3-Hydroxybenzoate + NADH + H+ (R07667, EC 1.2.1.28). Catalysed by benzaldehyde dehydrogenase (NAD): L1857_23840.
  4-Hydroxybenzaldehyde <=> 4-Hydroxybenzoate. 4-Hydroxybenzaldehyde + NAD+ + H2O <=> 4-Hydroxybenzoate + NADH + H+ (R01293, EC 1.2.1.28). Catalysed by benzaldehyde dehydrogenase (NAD): L1857_23840.
  D-Gluconic acid <=> 6-Phospho-D-gluconate. ATP + D-Gluconic acid <=> ADP + 6-Phospho-D-gluconate (R01737, EC 2.7.1.12). Catalysed by gluconokinase: L1857_07830.
  L-2,4-Diaminobutanoate <=> 1,3-Diaminopropane. L-2,4-Diaminobutanoate <=> 1,3-Diaminopropane + CO2 (R07650, EC 4.1.1.86). Catalysed by L-2,4-diaminobutyrate decarboxylase: L1857_26365.
  Ectoine <=> 5-Hydroxyectoine. Ectoine + 2-Oxoglutarate + Oxygen <=> 5-Hydroxyectoine + Succinate + CO2 (R08050, EC 1.14.11.55). Catalysed by ectoine hydroxylase: thpD (L1857_34370).
  3-Hydroxypimeloyl-CoA <=> 3-Oxopimeloyl-CoA. 3-Hydroxypimeloyl-CoA + NAD+ <=> 3-Oxopimeloyl-CoA + NADH + H+ (R05305, EC 1.1.1.35). Catalysed by 3-hydroxyacyl-CoA dehydrogenase / enoyl-CoA hydratase / 3-hydroxybutyryl-CoA epimerase: L1857_31510.
  3-Oxopimeloyl-CoA <=> Glutaryl-CoA. 3-Oxopimeloyl-CoA + CoA <=> Glutaryl-CoA + Acetyl-CoA (R05586, EC 2.3.1.16). Catalysed by acetyl-CoA acyltransferase: L1857_22650, L1857_24980.
  Xanthine <=> Urate. Xanthine + NAD+ + H2O <=> Urate + NADH + H+ (R02103, EC 1.17.1.4). Catalysed by xanthine dehydrogenase YagT iron-sulfur-binding subunit: L1857_12475, L1857_29560.
  Urate <=> 5-Hydroxyisourate. Urate + Oxygen + H2O <=> 5-Hydroxyisourate + Hydrogen peroxide (R02106, EC 1.7.3.3). Catalysed by urate oxidase: pucL (L1857_10665), pucL (L1857_22270).
  5-Hydroxyisourate <=> 5-Hydroxy-2-oxo-4-ureido-2,5-dihydro-1H-imidazole-5-carboxylate. 5-Hydroxyisourate + H2O <=> 5-Hydroxy-2-oxo-4-ureido-2,5-dihydro-1H-imidazole-5-carboxylate (R06601, EC 3.5.2.17). Catalysed by 5-hydroxyisourate hydrolase: uraH (L1857_10670), uraH (L1857_22275).
  5-Hydroxy-2-oxo-4-ureido-2,5-dihydro-1H-imidazole-5-carboxylate <=> (S)-Allantoin. 5-Hydroxy-2-oxo-4-ureido-2,5-dihydro-1H-imidazole-5-carboxylate <=> (S)-Allantoin + CO2 (R06604, EC 4.1.1.97). Catalysed by 2-oxo-4-hydroxy-4-carboxy-5-ureidoimidazoline decarboxylase: uraD (L1857_10675), uraD (L1857_22280).
  (S)-Allantoin <=> Allantoate. (S)-Allantoin + H2O <=> Allantoate (R02425, EC 3.5.2.5). Catalysed by allantoinase: allB (L1857_10685), allB (L1857_22215).
  Allantoate <=> (S)-Ureidoglycolate + Urea. Allantoate + H2O <=> (S)-Ureidoglycolate + Urea (R02422, EC 3.5.3.4). Catalysed by allantoicase: alc (L1857_10690), alc (L1857_22210).
  Urea <=> HCO3- + Ammonia. Urea + 2 H2O <=> HCO3- + 2 Ammonia (R13420, EC 3.5.1.5). Catalysed by urease subunit beta: L1857_33765.
  Ammonia <=> L-Glutamine. ATP + L-Glutamate + Ammonia <=> ADP + Orthophosphate + L-Glutamine (R00253, EC 6.3.1.2). Catalysed by glutamine synthetase: glnA (L1857_08075), L1857_26695.
  1,3,7-Trimethyluric acid <=> 3,6,8-Trimethylallantoin. 1,3,7-Trimethyluric acid + Oxygen + 2 H2O <=> 3,6,8-Trimethylallantoin + CO2 + Hydrogen peroxide (R07981, EC 1.7.3.3). Catalysed by urate oxidase: pucL.
  Acrylic acid <=> Acrylamide. Acrylic acid + Ammonia <=> Acrylamide + H2O (R05551, EC 3.5.1.4). Catalysed by amidase: L1857_26845, L1857_32480.
  3-Oxoadipate <=> 2-Maleylacetate. 3-Oxoadipate + NAD+ <=> 2-Maleylacetate + NADH + H+ (R02988, EC 1.3.1.32). Catalysed by maleylacetate reductase: L1857_22510.
  3-Oxoadipate <=> 2-Maleylacetate. 3-Oxoadipate + NADP+ <=> 2-Maleylacetate + NADPH + H+ (R02989, EC 1.3.1.32). Catalysed by maleylacetate reductase: L1857_22510.
  D-Glucose 1-phosphate <=> UDP-glucose. UTP + D-Glucose 1-phosphate <=> Diphosphate + UDP-glucose (R00289, EC 2.7.7.9). Catalysed by UTP--glucose-1-phosphate uridylyltransferase: L1857_33175.
  UDP-glucose <=> UDP-glucuronate. UDP-glucose + H2O + 2 NAD+ <=> UDP-glucuronate + 2 NADH + 2 H+ (R00286, EC 1.1.1.22). Catalysed by UDPglucose 6-dehydrogenase: L1857_02975, L1857_15675.
  O-Phospho-L-serine <=> L-Serine. O-Phospho-L-serine + H2O <=> L-Serine + Orthophosphate (R00582, EC 3.1.3.3). Catalysed by phosphoserine phosphatase: serB (L1857_09615).
  Ethanol <=> Acetaldehyde. Ethanol + NADP+ <=> Acetaldehyde + NADPH + H+ (R00746, EC 1.1.1.2). Catalysed by alcohol dehydrogenase (NADP+): L1857_17610.
  D-Fructose 1-phosphate <=> Glycerone phosphate. D-Fructose 1-phosphate <=> Glycerone phosphate + D-Glyceraldehyde (R02568, EC 4.1.2.13). Catalysed by fructose-bisphosphate aldolase, class II: fbaA.
  alpha-D-Glucose <=> beta-D-Glucose (R01602, EC 5.1.3.3). Catalysed by aldose 1-epimerase: L1857_33710.
  D-Glucono-1,5-lactone <=> D-Gluconic acid. D-Glucono-1,5-lactone + H2O <=> D-Gluconic acid (R01519, EC 3.1.1.17). Catalysed by gluconolactonase: L1857_12595.
  beta-D-Glucose <=> beta-D-Glucose 6-phosphate. ATP + beta-D-Glucose <=> ADP + beta-D-Glucose 6-phosphate (R01600, EC 2.7.1.2). Catalysed by glucokinase: L1857_26940, L1857_27470.
  beta-D-Glucose <=> beta-D-Glucose 6-phosphate. Polyphosphate + beta-D-Glucose <=> Polyphosphate + beta-D-Glucose 6-phosphate (R02187, EC 2.7.1.63). Catalysed by polyphosphate glucokinase: L1857_26670.
  alpha-D-Glucose <=> alpha-D-Glucose 6-phosphate. ATP + alpha-D-Glucose <=> ADP + alpha-D-Glucose 6-phosphate (R01786, EC 2.7.1.2). Catalysed by glucokinase: L1857_26940, L1857_27470.
  alpha-D-Glucose <=> alpha-D-Glucose 6-phosphate. Polyphosphate + alpha-D-Glucose <=> Polyphosphate + alpha-D-Glucose 6-phosphate (R02189, EC 2.7.1.63). Catalysed by polyphosphate glucokinase: L1857_26670.
  Butanoyl-CoA <=> Crotonoyl-CoA. Butanoyl-CoA + NADP+ <=> Crotonoyl-CoA + NADPH + H+ (R09738, EC 1.3.1.86). Catalysed by crotonyl-CoA reductase: ccrA (L1857_30645).
  2-Deoxy-5-keto-D-gluconic acid <=> 2-Deoxy-5-keto-D-gluconic acid 6-phosphate. 2-Deoxy-5-keto-D-gluconic acid + ATP <=> 2-Deoxy-5-keto-D-gluconic acid 6-phosphate + ADP (R05661, EC 2.7.1.92). Catalysed by 5-dehydro-2-deoxygluconokinase: iolC (L1857_20905).
  Benzoyl phosphate <=> Benzoate. Benzoyl phosphate + H2O <=> Benzoate + Orthophosphate (R01421, EC 3.6.1.7). Catalysed by acylphosphatase: L1857_10540.
  Cholesterol <=> Cholest-4-en-3-one. Cholesterol + Oxygen <=> Cholest-4-en-3-one + Hydrogen peroxide (R01459, EC 1.1.3.6). Catalysed by cholesterol oxidase: L1857_06265, L1857_19575.
  D-Glucuronate <=> D-Fructuronate (R01482, EC 5.3.1.12). Catalysed by glucuronate isomerase: uxaC.
  Pyridoxamine <=> Pyridoxal. Pyridoxamine + H2O + Oxygen <=> Pyridoxal + Ammonia + Hydrogen peroxide (R01710, EC 1.4.3.5). Catalysed by pyridoxamine 5'-phosphate oxidase: pdxH (L1857_33740).
  Pyridoxine <=> Pyridoxal. Pyridoxine + Oxygen <=> Pyridoxal + Hydrogen peroxide (R01711, EC 1.4.3.5). Catalysed by pyridoxamine 5'-phosphate oxidase: pdxH.
  L-Homoserine <=> O-Phospho-L-homoserine. ATP + L-Homoserine <=> ADP + O-Phospho-L-homoserine (R01771, EC 2.7.1.39). Catalysed by homoserine kinase: thrB (L1857_09345).
  O-Phospho-L-homoserine <=> L-Threonine. O-Phospho-L-homoserine + H2O <=> L-Threonine + Orthophosphate (R01466, EC 4.2.3.1). Catalysed by threonine synthase: thrC (L1857_09340), thrC (L1857_11630).
  Androstenedione <=> Androsta-1,4-diene-3,17-dione. Androstenedione + Acceptor <=> Androsta-1,4-diene-3,17-dione + Reduced acceptor (R09884, EC 1.3.99.4). Catalysed by 3-oxosteroid 1-dehydrogenase: L1857_26975.
  3-[(3aS,4S,7aS)-7a-Methyl-1,5-dioxo-octahydro-1H-inden-4-yl]propanoate <=> 3-[(3aS,4S,7aS)-7a-Methyl-1,5-dioxo-octahydro-1H-inden-4-yl]propanoyl-CoA. ATP + 3-[(3aS,4S,7aS)-7a-Methyl-1,5-dioxo-octahydro-1H-inden-4-yl]propanoate + CoA <=> AMP + Diphosphate + 3-[(3aS,4S,7aS)-7a-Methyl-1,5-dioxo-octahydro-1H-inden-4-yl]propanoyl-CoA (R10769, EC 6.2.1.41). Catalysed by HIP---CoA ligase: L1857_25360.
  L-Rhamnose <=> L-Rhamnulose (R02437, EC 5.3.1.14). Catalysed by L-rhamnose isomerase / sugar isomerase: rhaI (L1857_13245).
  L-Rhamnulose <=> L-Rhamnulose 1-phosphate. ATP + L-Rhamnulose <=> ADP + L-Rhamnulose 1-phosphate (R03014, EC 2.7.1.5). Catalysed by rhamnulokinase: L1857_13260.
  D-Mannonate <=> D-Fructuronate. D-Mannonate + NAD+ <=> D-Fructuronate + NADH + H+ (R02454, EC 1.1.1.57). Catalysed by fructuronate reductase: L1857_16920.
  epsilon-Caprolactone <=> 6-Hydroxyhexanoic acid. epsilon-Caprolactone + H2O <=> 6-Hydroxyhexanoic acid (R03751, EC 3.1.1.17). Catalysed by gluconolactonase: L1857_12595.
  4-Hydroxyphenylacetate <=> 3,4-Dihydroxyphenylacetate. 4-Hydroxyphenylacetate + Oxygen + NADH + H+ <=> 3,4-Dihydroxyphenylacetate + NAD+ + H2O (R02698, EC 1.14.14.9). Catalysed by flavin reductase (NADH): L1857_18540.
  LL-2,6-Diaminoheptanedioate <=> meso-2,6-Diaminoheptanedioate (R02735, EC 5.1.1.7). Catalysed by diaminopimelate epimerase: dapF (L1857_27725).
  meso-2,6-Diaminoheptanedioate <=> L-Lysine. meso-2,6-Diaminoheptanedioate <=> L-Lysine + CO2 (R00451, EC 4.1.1.20). Catalysed by diaminopimelate decarboxylase: lysA (L1857_09330), lysA (L1857_16435).
  L-Fucose <=> L-Fuculose (R03163, EC 5.3.1.25, 5.3.1.3). Catalysed by L-fucose/D-arabinose isomerase: L1857_15945.
  L-Fuculose 1-phosphate <=> (S)-Lactaldehyde + Glycerone phosphate. L-Fuculose 1-phosphate <=> Glycerone phosphate + (S)-Lactaldehyde (R02262, EC 4.1.2.17). Catalysed by L-fuculose-phosphate aldolase: L1857_34710.
  2-Carboxy-2,5-dihydro-5-oxofuran-2-acetate <=> 3-Carboxy-cis,cis-muconate (R03307, EC 5.5.1.2). Catalysed by 3-carboxy-cis,cis-muconate cycloisomerase: pcaB (L1857_29945).
  2-Carboxy-2,5-dihydro-5-oxofuran-2-acetate <=> 2-Oxo-2,3-dihydrofuran-5-acetate. 2-Carboxy-2,5-dihydro-5-oxofuran-2-acetate <=> 2-Oxo-2,3-dihydrofuran-5-acetate + CO2 (R03470, EC 4.1.1.44). Catalysed by 4-carboxymuconolactone decarboxylase: L1857_08785, pcaC (L1857_29935).
  D-Allose 6-phosphate <=> D-Allulose 6-phosphate (R09030, EC 5.3.1.6). Catalysed by ribose 5-phosphate isomerase B: L1857_11165, L1857_13975, L1857_34725.
  7-Methyl-3-oxo-6-octenoyl-CoA <=> 5-Methylhex-4-enoyl-CoA + Acetyl-CoA. 7-Methyl-3-oxo-6-octenoyl-CoA + CoA <=> 5-Methylhex-4-enoyl-CoA + Acetyl-CoA (R08091, EC 2.3.1.16). Catalysed by acetyl-CoA acyltransferase: L1857_22650, L1857_24980.
  (2E)-5-Methylhexa-2,4-dienoyl-CoA <=> 3-Hydroxy-5-methylhex-4-enoyl-CoA. (2E)-5-Methylhexa-2,4-dienoyl-CoA + H2O <=> 3-Hydroxy-5-methylhex-4-enoyl-CoA (R08093, EC 4.2.1.17). Catalysed by 3-hydroxyacyl-CoA dehydrogenase / enoyl-CoA hydratase / 3-hydroxybutyryl-CoA epimerase: L1857_31510.
  3-Hydroxy-5-methylhex-4-enoyl-CoA <=> 5-Methyl-3-oxo-4-hexenoyl-CoA. 3-Hydroxy-5-methylhex-4-enoyl-CoA + NAD+ <=> 5-Methyl-3-oxo-4-hexenoyl-CoA + NADH + H+ (R08094, EC 1.1.1.35). Catalysed by 3-hydroxyacyl-CoA dehydrogenase / enoyl-CoA hydratase / 3-hydroxybutyryl-CoA epimerase: L1857_31510.
  5-Methyl-3-oxo-4-hexenoyl-CoA <=> 3-Methylcrotonyl-CoA. 5-Methyl-3-oxo-4-hexenoyl-CoA + CoA <=> 3-Methylcrotonyl-CoA + Acetyl-CoA (R08095, EC 2.3.1.16). Catalysed by acetyl-CoA acyltransferase: L1857_22650, L1857_24980.
  4-Hydroxyphenylglyoxylate <=> 4-Hydroxybenzaldehyde. 4-Hydroxyphenylglyoxylate <=> 4-Hydroxybenzaldehyde + CO2 (R02672, EC 4.1.1.7). Catalysed by benzoylformate decarboxylase: mdlC (L1857_21210).
  2-Chloromaleylacetate <=> 2-Maleylacetate. 2-Chloromaleylacetate + NADH <=> 2-Maleylacetate + NAD+ + Cl- (R05355, EC 1.3.1.32). Catalysed by maleylacetate reductase: L1857_22510.
  O-Phospho-L-serine <=> 3-Phosphonooxypyruvate. O-Phospho-L-serine + 2-Oxoglutarate <=> 3-Phosphonooxypyruvate + L-Glutamate (R04173, EC 2.6.1.52). Catalysed by phosphoserine aminotransferase: serC (L1857_33795).
  2,3,4,5-Tetrahydrodipicolinate <=> (2S,4S)-4-Hydroxy-2,3,4,5-tetrahydrodipicolinate. 2,3,4,5-Tetrahydrodipicolinate + NAD+ + H2O <=> (2S,4S)-4-Hydroxy-2,3,4,5-tetrahydrodipicolinate + NADH + H+ (R04198, EC 1.17.1.8). Catalysed by 4-hydroxy-tetrahydrodipicolinate reductase: dapB (L1857_15065).
  2,3,4,5-Tetrahydrodipicolinate <=> (2S,4S)-4-Hydroxy-2,3,4,5-tetrahydrodipicolinate. 2,3,4,5-Tetrahydrodipicolinate + NADP+ + H2O <=> (2S,4S)-4-Hydroxy-2,3,4,5-tetrahydrodipicolinate + NADPH + H+ (R04199, EC 1.17.1.8). Catalysed by 4-hydroxy-tetrahydrodipicolinate reductase: dapB.
  Protoanemonin <=> cis-Acetylacrylate. Protoanemonin + H2O <=> cis-Acetylacrylate (R05510, EC 3.1.1.45). Catalysed by carboxymethylenebutenolidase: L1857_00825, L1857_08345.
  2-Bromomaleylacetate <=> 2-Maleylacetate. 2-Bromomaleylacetate + NADH + H+ <=> 2-Maleylacetate + NAD+ + Bromide (R07781, EC 1.3.1.32). Catalysed by maleylacetate reductase: L1857_22510.
  2,3,4,5-Tetrahydrodipicolinate <=> N-Succinyl-2-L-amino-6-oxoheptanedioate. Succinyl-CoA + 2,3,4,5-Tetrahydrodipicolinate + H2O <=> CoA + N-Succinyl-2-L-amino-6-oxoheptanedioate (R04365, EC 2.3.1.117). Catalysed by 2,3,4,5-tetrahydropyridine-2,6-dicarboxylate N-succinyltransferase: dapD (L1857_07315).
  cis-4-Carboxymethylenebut-2-en-4-olide <=> 2-Maleylacetate. cis-4-Carboxymethylenebut-2-en-4-olide + H2O <=> 2-Maleylacetate (R03893, EC 3.1.1.45). Catalysed by carboxymethylenebutenolidase: L1857_00825, L1857_08345.
  Chloroacetaldehyde <=> Chloroacetic acid. Chloroacetaldehyde + NAD+ + H2O <=> Chloroacetic acid + NADH + H+ (R05286, EC 1.2.1.3). Catalysed by aldehyde dehydrogenase (NAD+): L1857_08740, L1857_27570.
  Chloroacetic acid <=> Glycolate. Chloroacetic acid + H2O <=> Glycolate + Hydrochloric acid (R05287, EC 3.8.1.2). Catalysed by 2-haloacid dehalogenase: L1857_24445.
  trans-3-Chloroallyl aldehyde <=> trans-3-Chloroacrylic acid. trans-3-Chloroallyl aldehyde + H2O <=> trans-3-Chloroacrylic acid + 2 H+ (R05237, EC 1.2.1.3). Catalysed by aldehyde dehydrogenase (NAD+): L1857_08740, L1857_27570.
  cis-3-Chloroallyl aldehyde <=> cis-3-Chloroacrylic acid. cis-3-Chloroallyl aldehyde + H2O <=> cis-3-Chloroacrylic acid + 2 H+ (R05238, EC 1.2.1.3). Catalysed by aldehyde dehydrogenase (NAD+): L1857_08740, L1857_27570.
  Phenylacetaldehyde <=> Phenylacetic acid. Phenylacetaldehyde + NAD+ + H2O <=> Phenylacetic acid + NADH + H+ (R02536, EC 1.2.1.39). Catalysed by phenylacetaldehyde dehydrogenase: L1857_12525.
  Benzoylacetyl-CoA <=> Benzoyl-CoA. Benzoylacetyl-CoA + CoA <=> Benzoyl-CoA + Acetyl-CoA (R05506, EC 2.3.1.16). Catalysed by acetyl-CoA acyltransferase: L1857_22650, L1857_24980.
  Phenylpropanoate <=> cis-3-(Carboxy-ethyl)-3,5-cyclo-hexadiene-1,2-diol. Phenylpropanoate + Oxygen + NADH + H+ <=> cis-3-(Carboxy-ethyl)-3,5-cyclo-hexadiene-1,2-diol + NAD+ (R06782, EC 1.14.12.19). Catalysed by 3-phenylpropionate/trans-cinnamate dioxygenase ferredoxin reductase component: L1857_25570.
  4-Chlorocatechol <=> 3-Chloro-cis,cis-muconate. 4-Chlorocatechol + Oxygen <=> 3-Chloro-cis,cis-muconate (R04258, EC 1.13.11.1). Catalysed by catechol 1,2-dioxygenase: catA.
  cis-2-Chloro-4-carboxymethylenebut-2-en-1,4-olide <=> 2-Chloromaleylacetate. cis-2-Chloro-4-carboxymethylenebut-2-en-1,4-olide + H2O <=> 2-Chloromaleylacetate (R05511, EC 3.1.1.45). Catalysed by carboxymethylenebutenolidase: L1857_00825, L1857_08345.
  trans-4-Carboxymethylenebut-2-en-4-olide <=> 2-Maleylacetate. trans-4-Carboxymethylenebut-2-en-4-olide + H2O <=> 2-Maleylacetate (R06838, EC 3.1.1.45). Catalysed by carboxymethylenebutenolidase: L1857_00825, L1857_08345.
  D-Mannonate <=> 2-Dehydro-3-deoxy-D-gluconate. D-Mannonate <=> 2-Dehydro-3-deoxy-D-gluconate + H2O (R05606, EC 4.2.1.8). Catalysed by mannonate dehydratase: L1857_16915, L1857_21345.
  Limonene-1,2-epoxide <=> Limonene-1,2-diol. Limonene-1,2-epoxide + H2O <=> Limonene-1,2-diol (R05784, EC 3.3.2.8). Catalysed by limonene-1,2-epoxide hydrolase: L1857_24535.
  2,5-Dichloro-carboxymethylenebut-2-en-4-olide <=> 2,5-Dichloro-4-oxohex-2-enedioate. 2,5-Dichloro-carboxymethylenebut-2-en-4-olide + H2O <=> 2,5-Dichloro-4-oxohex-2-enedioate (R06835, EC 3.1.1.45). Catalysed by carboxymethylenebutenolidase: L1857_00825, L1857_08345.
  2,5-Dichloro-4-oxohex-2-enedioate <=> 2-Chloro-3-oxoadipate. 2,5-Dichloro-4-oxohex-2-enedioate + 2 NADH + 2 H+ <=> 2-Chloro-3-oxoadipate + Hydrochloric acid + 2 NAD+ (R06848, EC 1.3.1.32). Catalysed by maleylacetate reductase: L1857_22510.
  2-Phenylacetamide <=> Phenylacetic acid. 2-Phenylacetamide + H2O <=> Phenylacetic acid + Ammonia (R02540, EC 3.5.1.4). Catalysed by amidase: L1857_26845, L1857_32480.
  alpha-Oxo-benzeneacetic acid <=> Benzaldehyde. alpha-Oxo-benzeneacetic acid <=> Benzaldehyde + CO2 (R01764, EC 4.1.1.7). Catalysed by benzoylformate decarboxylase: mdlC.
  Thiobenzamide <=> Thiobenzamide S-oxide. Thiobenzamide + Oxygen + NADPH + H+ <=> Thiobenzamide S-oxide + NADP+ + H2O (R07836, EC 1.14.13.-). Catalysed by monooxygenase: L1857_13155.
  Thiobenzamide S-oxide <=> Thiobenzamide S,S-dioxide. Thiobenzamide S-oxide + NADPH + H+ + Oxygen <=> Thiobenzamide S,S-dioxide + NADP+ + H2O (R07837, EC 1.14.13.-). Catalysed by monooxygenase: L1857_13155.
  Benzamide <=> Benzoate. Benzamide + H2O <=> Benzoate + Ammonia (R05590, EC 3.5.1.4). Catalysed by amidase: L1857_26845, L1857_32480.
  2-Fluorobenzoate <=> 2-Fluorocyclohexadiene-cis,cis-1,2-diol-1-carboxylate. 2-Fluorobenzoate + NADH + H+ + Oxygen <=> 2-Fluorocyclohexadiene-cis,cis-1,2-diol-1-carboxylate + NAD+ (R08100, EC 1.14.12.10). Catalysed by benzoate/toluate 1,2-dioxygenase subunit alpha: benA; benzoate/toluate 1,2-dioxygenase subunit beta: benB.
  2-Fluorobenzoate <=> 6-Fluorocyclohexadiene-cis,cis-1,2-diol-1-carboxylate. 2-Fluorobenzoate + NADH + H+ + Oxygen <=> 6-Fluorocyclohexadiene-cis,cis-1,2-diol-1-carboxylate + NAD+ (R08101, EC 1.14.12.10). Catalysed by benzoate/toluate 1,2-dioxygenase subunit alpha: benA; benzoate/toluate 1,2-dioxygenase subunit beta: benB.
  3-Fluorocatechol <=> 2-Fluoro-cis,cis-muconate. 3-Fluorocatechol + Oxygen <=> 2-Fluoro-cis,cis-muconate (R08114, EC 1.13.11.1). Catalysed by catechol 1,2-dioxygenase: catA.
  5-Fluoromuconolactone <=> 2-Maleylacetate. 5-Fluoromuconolactone + H2O <=> 2-Maleylacetate + Hydrofluoric acid (R08120, EC 3.1.1.45). Catalysed by carboxymethylenebutenolidase: L1857_00825, L1857_08345.
  4-Fluorocatechol <=> 3-Fluoro-cis,cis-muconate. 4-Fluorocatechol + Oxygen <=> 3-Fluoro-cis,cis-muconate (R08115, EC 1.13.11.1). Catalysed by catechol 1,2-dioxygenase: catA.
  4-Fluoromuconolactone <=> 2-Maleylacetate. 4-Fluoromuconolactone + H2O <=> 2-Maleylacetate + Hydrofluoric acid (R08121, EC 3.1.1.45). Catalysed by carboxymethylenebutenolidase: L1857_00825, L1857_08345.
  3-Fluorobenzoate <=> 3-Fluorocyclohexadiene-cis,cis-1,2-diol-1-carboxylate. 3-Fluorobenzoate + NADH + Oxygen + H+ <=> 3-Fluorocyclohexadiene-cis,cis-1,2-diol-1-carboxylate + NAD+ (R08108, EC 1.14.12.10). Catalysed by benzoate/toluate 1,2-dioxygenase subunit alpha: benA; benzoate/toluate 1,2-dioxygenase subunit beta: benB.
  3-Fluorobenzoate <=> 5-Fluorocyclohexadiene-cis,cis-1,2-diol-1-carboxylate. 3-Fluorobenzoate + NADH + H+ + Oxygen <=> 5-Fluorocyclohexadiene-cis,cis-1,2-diol-1-carboxylate + NAD+ (R08109, EC 1.14.12.10). Catalysed by benzoate/toluate 1,2-dioxygenase subunit alpha: benA; benzoate/toluate 1,2-dioxygenase subunit beta: benB.
  4-Fluorobenzoate <=> 4-Fluorocyclohexadiene-cis,cis-1,2-diol-1-carboxylate. 4-Fluorobenzoate + NADH + H+ + Oxygen <=> 4-Fluorocyclohexadiene-cis,cis-1,2-diol-1-carboxylate + NAD+ (R08110, EC 1.14.12.10). Catalysed by benzoate/toluate 1,2-dioxygenase subunit alpha: benA; benzoate/toluate 1,2-dioxygenase subunit beta: benB.
  L-Fucose <=> L-Fucono-1,5-lactone. L-Fucose + NAD+ <=> L-Fucono-1,5-lactone + NADH + H+ (R08926, EC 1.1.1.122). Catalysed by D-threo-aldose 1-dehydrogenase: L1857_18390.
  L-Fucono-1,5-lactone <=> L-Fuconate. L-Fucono-1,5-lactone + H2O <=> L-Fuconate (R10689, EC 3.1.1.120). Catalysed by L-fucono-1,5-lactonase: L1857_18385.
  L-Fuconate <=> 2-Dehydro-3-deoxy-L-fuconate. L-Fuconate <=> 2-Dehydro-3-deoxy-L-fuconate + H2O (R03688, EC 4.2.1.68). Catalysed by L-fuconate dehydratase: L1857_18395.
  Tetrachlorocatechol <=> Tetrachloro-cis,cis-muconate. Tetrachlorocatechol + Oxygen <=> Tetrachloro-cis,cis-muconate (R09134, EC 1.13.11.1). Catalysed by catechol 1,2-dioxygenase: catA.
  2,3,5-Trichlorodienelactone <=> 2,3,5-Trichloromaleylacetate. 2,3,5-Trichlorodienelactone + H2O <=> 2,3,5-Trichloromaleylacetate (R09136, EC 3.1.1.45). Catalysed by carboxymethylenebutenolidase: L1857_00825, L1857_08345.
  2,3,5-Trichloromaleylacetate <=> 2,4-Dichloro-3-oxoadipate. 2,3,5-Trichloromaleylacetate + 2 NADH + 2 H+ <=> 2,4-Dichloro-3-oxoadipate + 2 NAD+ + Hydrochloric acid (R09137, EC 1.3.1.32). Catalysed by maleylacetate reductase: L1857_22510.
  2,3,5-Trichloromaleylacetate <=> 2,4-Dichloro-3-oxoadipate. 2,3,5-Trichloromaleylacetate + 2 NADPH + 2 H+ <=> 2,4-Dichloro-3-oxoadipate + 2 NADP+ + Hydrochloric acid (R09138, EC 1.3.1.32). Catalysed by maleylacetate reductase: L1857_22510.
  3-Chloro-2-methyldienelactone <=> 3-Chloro-2-methylmaleylacetate. 3-Chloro-2-methyldienelactone + H2O <=> 3-Chloro-2-methylmaleylacetate (R09220, EC 3.1.1.45). Catalysed by carboxymethylenebutenolidase: L1857_00825, L1857_08345.
  2-Chloro-5-methyl-cis-dienelactone <=> 2-Chloro-5-methylmaleylacetate. 2-Chloro-5-methyl-cis-dienelactone + H2O <=> 2-Chloro-5-methylmaleylacetate (R09222, EC 3.1.1.45). Catalysed by carboxymethylenebutenolidase: L1857_00825, L1857_08345.
  2-Chloro-5-methylmaleylacetate <=> 5-Methylmaleylacetate. 2-Chloro-5-methylmaleylacetate + NADH + H+ <=> 5-Methylmaleylacetate + NAD+ + Hydrochloric acid (R09223, EC 1.3.1.32). Catalysed by maleylacetate reductase: L1857_22510.
  5-Methylmaleylacetate <=> 2-Methyl-3-oxoadipate. 5-Methylmaleylacetate + NADH + H+ <=> 2-Methyl-3-oxoadipate + NAD+ (R09224, EC 1.3.1.32). Catalysed by maleylacetate reductase: L1857_22510.
  (4S)-Limonene-1,2-epoxide <=> (1R,2R,4S)-Limonene-1,2-diol. (4S)-Limonene-1,2-epoxide + H2O <=> (1R,2R,4S)-Limonene-1,2-diol (R09387, EC 3.3.2.8). Catalysed by limonene-1,2-epoxide hydrolase: L1857_24535.
  Methanesulfonic acid <=> Sulfite. Methanesulfonic acid + Reduced FMN + Oxygen <=> FMN + Sulfite + H2O + Formaldehyde (R10206, EC 1.14.14.34, 1.14.14.5). Catalysed by FMN reductase: L1857_00070, L1857_24180.
  o-Methoxyphenol <=> Catechol. o-Methoxyphenol + [Reduced NADPH---hemoprotein reductase] + Oxygen <=> Catechol + [Oxidized NADPH---hemoprotein reductase] + Formaldehyde + H2O (R12301, EC 1.14.14.-). Catalysed by aromatic O-demethylase, cytochrome P450 subunit: L1857_21075.
  3,24-Dioxocholest-4-en-26-oyl-CoA <=> 3-Oxochol-4-en-24-oyl-CoA. 3,24-Dioxocholest-4-en-26-oyl-CoA + CoA <=> 3-Oxochol-4-en-24-oyl-CoA + Propanoyl-CoA (R13467, EC 2.3.1.16). Catalysed by acetyl-CoA acyltransferase: L1857_22650, L1857_24980.
  3,22-Dioxochol-4-en-24-oyl-CoA <=> 3-Oxopregnene-20-carboxyl-CoA. 3,22-Dioxochol-4-en-24-oyl-CoA + CoA <=> 3-Oxopregnene-20-carboxyl-CoA + Acetyl-CoA (R13471, EC 2.3.1.16). Catalysed by acetyl-CoA acyltransferase: L1857_22650, L1857_24980.
  3-[(3aS,4S,5R,7aS)-5-Hydroxy-7a-methyl-1-oxooctahydro-1H-inden-4-yl]-3-oxopropanoyl-CoA <=> (3aS,4S,5R,7aS)-5-Hydroxy-7a-methyl-1-oxooctahydro-1H-indene-4-carboxyl-CoA + Acetyl-CoA. 3-[(3aS,4S,5R,7aS)-5-Hydroxy-7a-methyl-1-oxooctahydro-1H-inden-4-yl]-3-oxopropanoyl-CoA + CoA <=> (3aS,4S,5R,7aS)-5-Hydroxy-7a-methyl-1-oxooctahydro-1H-indene-4-carboxyl-CoA + Acetyl-CoA (R13479, EC 2.3.1.16). Catalysed by acetyl-CoA acyltransferase: L1857_22650, L1857_24980.
  9-Carboxy-6-methyl-3,7-dioxononanoyl-CoA <=> 7-Carboxy-4-methyl-5-oxoheptanoyl-CoA. 9-Carboxy-6-methyl-3,7-dioxononanoyl-CoA + CoA <=> 7-Carboxy-4-methyl-5-oxoheptanoyl-CoA + Acetyl-CoA (R13483, EC 2.3.1.16). Catalysed by acetyl-CoA acyltransferase: L1857_22650, L1857_24980.

[Other genes on the map]
  L1857_21895: glucose 1-dehydrogenase [K22969; EC 1.1.1.47]

[Modules complete in this genome]
  Ectoine biosynthesis, aspartate => ectoine (M00033)
  Pentose phosphate pathway (Pentose phosphate cycle) (M00004)
  Pentose phosphate pathway, oxidative phase, glucose-6P => ribulose-5P (M00006)
  Pentose phosphate pathway, non-oxidative phase, fructose-6P => ribose-5P (M00007)
  Entner-Doudoroff pathway, glucose-6P => glyceraldehyde-3P + pyruvate (M00008)
  Assimilatory sulfate reduction, sulfate => H2S (M00176)

[Related pathways]
  Glycolysis / Gluconeogenesis; Citrate cycle (TCA cycle); Pentose phosphate pathway; Fructose and mannose metabolism; Ascorbate and aldarate metabolism; Purine metabolism; Glycine, serine and threonine metabolism; Lysine biosynthesis; Lysine degradation; Tyrosine metabolism; Phenylalanine metabolism; Chlorocyclohexane and chlorobenzene degradation; Benzoate degradation; Fluorobenzoate degradation; Inositol phosphate metabolism; Pyruvate metabolism; Dioxin degradation; Xylene degradation; Toluene degradation; Chloroalkane and chloroalkene degradation; Naphthalene degradation; Aminobenzoate degradation; Glyoxylate and dicarboxylate metabolism; Styrene degradation; Methane metabolism; Carbon fixation by Calvin cycle; Other carbon fixation pathways; Vitamin B6 metabolism; Nicotinate and nicotinamide metabolism; Atrazine degradation; Limonene degradation; Pinene, camphor and geraniol degradation; Nitrogen metabolism; Sulfur metabolism; Caprolactam degradation; Steroid degradation
